model_An gapfilled from CarveMe reactions (pramotec/GSMN_chlamy): Transport, flagella
Organism: an organism or community that the file does not name
7 reactions.
The model file names no subsystems; reactions are grouped by the subsystem or pathway that their identifiers have in BiGG, VMH, KEGG or MetaCyc, so a group may be only a fragment of its pathway.

1. fdp transport, flagellar
   beta-D-Fructose 1,6-bisphosphate [cytosol] <=> beta-D-Fructose 1,6-bisphosphate [flagellum]

2. H2O periplasm transport
   H2O [cytosol] <=> H2O [flagellum]

3. NADPH transport, flagella
   NADPH [cytosol] <=> NADPH [flagellum]

4. NADP transport, flagella
   NADP+ [cytosol] <=> NADP+ [flagellum]

5. oxaloacetate transport via diffusion, flagellum, EC 5.3.2.2
   Oxaloacetate [cytosol] <=> Oxaloacetate [flagellum]

6. Phosphate transport, periplasm
   H+ [cytosol] + Phosphate [cytosol] <=> H+ [flagellum] + Phosphate [flagellum]

7. pyruvate transport by free diffusion, flagellar
   Pyruvate [cytosol] <=> Pyruvate [flagellum]